Biosynthesis of cofactors - Xanthomonas citri pv. citri NT17 (part 1 of 2)
KEGG pathway xcn01240
Organism: Xanthomonas citri pv. citri NT17 (Prokaryotes > Bacteria > other Gammaproteobacteria > Xanthomonas)
Genes are placed on KEGG's reference pathway by orthology. The organism may not use every step.
Class: Pathway map

## Heme biosynthesis, plants and bacteria, glutamate => heme (module M00121, complete in this genome)
1. L-Glutamate => L-Glutamyl-tRNA(Glu). tRNA(Glu) + L-Glutamate + ATP <=> L-Glutamyl-tRNA(Glu) + Diphosphate + AMP (R05578, EC 6.1.1.17). Catalysed by glutamyl-tRNA synthetase: J169_03028.
2. L-Glutamyl-tRNA(Glu) => (S)-4-Amino-5-oxopentanoate. L-Glutamyl-tRNA(Glu) + NADPH + H+ <=> (S)-4-Amino-5-oxopentanoate + tRNA(Glu) + NADP+ (R04109, EC 1.2.1.70). Catalysed by glutamyl-tRNA reductase: J169_01067.
3. (S)-4-Amino-5-oxopentanoate => 5-Aminolevulinate. 5-Aminolevulinate <=> (S)-4-Amino-5-oxopentanoate (R02272, EC 5.4.3.8). Catalysed by glutamate-1-semialdehyde 2,1-aminomutase: J169_03602, J169_04420.
4. 5-Aminolevulinate => Porphobilinogen. 2 5-Aminolevulinate <=> Porphobilinogen + 2 H2O (R00036, EC 4.2.1.24). Catalysed by porphobilinogen synthase: J169_04215.
5. Porphobilinogen => Hydroxymethylbilane. 4 Porphobilinogen + H2O <=> Hydroxymethylbilane + 4 Ammonia (R00084, EC 2.5.1.61). Catalysed by hydroxymethylbilane synthase: J169_00740.
6. Hydroxymethylbilane => Uroporphyrinogen III. Hydroxymethylbilane <=> Uroporphyrinogen III + H2O (R03165, EC 4.2.1.75). Catalysed by uroporphyrinogen-III synthase: J169_00329.
7. Uroporphyrinogen III => Coproporphyrinogen III. Uroporphyrinogen III <=> Coproporphyrinogen III + 4 CO2 (R03197, EC 4.1.1.37). Catalysed by uroporphyrinogen decarboxylase: J169_03197.
8. Coproporphyrinogen III => Protoporphyrinogen IX. Coproporphyrinogen III + Oxygen <=> Protoporphyrinogen IX + 2 CO2 + 2 H2O (R03220, EC 1.3.3.3). Catalysed by coproporphyrinogen III oxidase: J169_04285.
9. Protoporphyrinogen IX => Protoporphyrin. Protoporphyrinogen IX + 3 Acceptor <=> Protoporphyrin + 3 Reduced acceptor (R12605, EC 1.3.99.-). Catalysed by protoporphyrinogen IX oxidase: J169_01544.
10. Protoporphyrin => Heme. Protoporphyrin + Fe2+ <=> Heme + 2 H+ (R00310, EC 4.98.1.1). Catalysed by protoporphyrin/coproporphyrin ferrochelatase: J169_04400.

## Cobalamin biosynthesis, cobyrinate a,c-diamide => cobalamin (module M00122, complete in this genome)
1. Cob(II)yrinate a,c diamide => Adenosyl cobyrinate a,c diamide. 2 ATP + 2 Cob(II)yrinate a,c diamide + [Reduced NADPH---hemoprotein reductase] <=> 2 Triphosphate + 2 Adenosyl cobyrinate a,c diamide + [Oxidized NADPH---hemoprotein reductase] (R12184, EC 2.5.1.17). Catalysed by cob(I)alamin adenosyltransferase: J169_00993; cob(I)alamin adenosyltransferase: J169_03372.
2. Adenosyl cobyrinate a,c diamide => Adenosyl cobyrinate hexaamide. Adenosyl cobyrinate a,c diamide + 4 L-Glutamine + 4 ATP + 4 H2O <=> Adenosyl cobyrinate hexaamide + 4 L-Glutamate + 4 Orthophosphate + 4 ADP (R05225, EC 6.3.5.10). Catalysed by adenosylcobyric acid synthase: J169_03368.
3. Adenosyl cobyrinate hexaamide => Adenosyl cobinamide. ATP + Adenosyl cobyrinate hexaamide + (R)-1-Aminopropan-2-ol <=> ADP + Orthophosphate + Adenosyl cobinamide (R07302, EC 6.3.1.10). Catalysed by cobalamin biosynthesis protein CobC: J169_03369; adenosylcobinamide-phosphate synthase: J169_03371.
4. Adenosyl cobinamide => Adenosyl cobinamide phosphate. Adenosyl cobinamide + ATP <=> Adenosyl cobinamide phosphate + ADP (R05221, EC 2.7.1.156). Catalysed by adenosylcobinamide kinase / adenosylcobinamide-phosphate guanylyltransferase: J169_03367. Alternatively: Adenosyl cobinamide + GTP <=> Adenosyl cobinamide phosphate + GDP (R06558, EC 2.7.1.156). Catalysed by adenosylcobinamide kinase / adenosylcobinamide-phosphate guanylyltransferase: J169_03367.
  Alternative to steps 3-4: Adenosyl cobyrinate hexaamide => Adenosyl cobinamide phosphate. Adenosyl cobyrinate hexaamide + D-1-Aminopropan-2-ol O-phosphate + ATP <=> Adenosyl cobinamide phosphate + ADP + Orthophosphate (R06529, EC 6.3.1.10). Catalysed by cobalamin biosynthesis protein CobC: J169_03369; adenosylcobinamide-phosphate synthase: J169_03371.
5. Adenosyl cobinamide phosphate => Adenosine-GDP-cobinamide. Adenosyl cobinamide phosphate + GTP <=> Adenosine-GDP-cobinamide + Diphosphate (R05222, EC 2.7.7.62). Catalysed by adenosylcobinamide kinase / adenosylcobinamide-phosphate guanylyltransferase: J169_03367.
6. New starting compound: Dimethylbenzimidazole => N1-(5-Phospho-alpha-D-ribosyl)-5,6-dimethylbenzimidazole. Nicotinate D-ribonucleotide + Dimethylbenzimidazole <=> Nicotinate + N1-(5-Phospho-alpha-D-ribosyl)-5,6-dimethylbenzimidazole + H+ (R04148, EC 2.4.2.21). Catalysed by nicotinate-nucleotide--dimethylbenzimidazole phosphoribosyltransferase: J169_03366.
7. N1-(5-Phospho-alpha-D-ribosyl)-5,6-dimethylbenzimidazole => alpha-Ribazole. N1-(5-Phospho-alpha-D-ribosyl)-5,6-dimethylbenzimidazole + H2O <=> alpha-Ribazole + Orthophosphate (R04594, EC 3.1.3.73). Catalysed by alpha-ribazole phosphatase: J169_03365.
8. Adenosine-GDP-cobinamide + alpha-Ribazole => Cobamide coenzyme. Cobamide coenzyme + GMP <=> Adenosine-GDP-cobinamide + alpha-Ribazole (R05223, EC 2.7.8.26). Catalysed by adenosylcobinamide-GDP ribazoletransferase: J169_03364.

## Riboflavin biosynthesis, plants and bacteria, GTP => riboflavin/FMN/FAD (module M00125, complete in this genome)
1. GTP => 2,5-Diamino-6-(5-phospho-D-ribosylamino)pyrimidin-4(3H)-one. GTP + 4 H2O <=> Formate + 2,5-Diamino-6-(5-phospho-D-ribosylamino)pyrimidin-4(3H)-one + 2 Orthophosphate (R00425, EC 3.5.4.25). Catalysed by GTP cyclohydrolase II: J169_03967; 3,4-dihydroxy 2-butanone 4-phosphate synthase / GTP cyclohydrolase II: J169_00869.
2. 2,5-Diamino-6-(5-phospho-D-ribosylamino)pyrimidin-4(3H)-one => 5-Amino-6-(5'-phosphoribosylamino)uracil. 2,5-Diamino-6-(5-phospho-D-ribosylamino)pyrimidin-4(3H)-one + H2O <=> 5-Amino-6-(5'-phosphoribosylamino)uracil + Ammonia (R03459, EC 3.5.4.26). Catalysed by diaminohydroxyphosphoribosylaminopyrimidine deaminase / 5-amino-6-(5-phosphoribosylamino)uracil reductase: J169_00865.
3. 5-Amino-6-(5'-phosphoribosylamino)uracil => 5-Amino-6-(5'-phospho-D-ribitylamino)uracil. 5-Amino-6-(5'-phospho-D-ribitylamino)uracil + NADP+ <=> 5-Amino-6-(5'-phosphoribosylamino)uracil + NADPH + H+ (R03458, EC 1.1.1.193). Catalysed by diaminohydroxyphosphoribosylaminopyrimidine deaminase / 5-amino-6-(5-phosphoribosylamino)uracil reductase: J169_00865.
4. 5-Amino-6-(5'-phospho-D-ribitylamino)uracil => 5-Amino-6-(1-D-ribitylamino)uracil. 5-Amino-6-(5'-phospho-D-ribitylamino)uracil + H2O <=> 5-Amino-6-(1-D-ribitylamino)uracil + Orthophosphate (R07280, EC 3.1.3.104). Catalysed by FMN hydrolase / 5-amino-6-(5-phospho-D-ribitylamino)uracil phosphatase: J169_04161.
5. New starting compound: D-Ribulose 5-phosphate => L-3,4-Dihydroxybutan-2-one 4-phosphate. D-Ribulose 5-phosphate <=> L-3,4-Dihydroxybutan-2-one 4-phosphate + Formate (R07281, EC 4.1.99.12). Catalysed by 3,4-dihydroxy 2-butanone 4-phosphate synthase / GTP cyclohydrolase II: J169_00869.
6. 5-Amino-6-(1-D-ribitylamino)uracil + L-3,4-Dihydroxybutan-2-one 4-phosphate => 6,7-Dimethyl-8-(D-ribityl)lumazine. 5-Amino-6-(1-D-ribitylamino)uracil + L-3,4-Dihydroxybutan-2-one 4-phosphate <=> 6,7-Dimethyl-8-(D-ribityl)lumazine + 2 H2O + Orthophosphate (R04457, EC 2.5.1.78). Catalysed by 6,7-dimethyl-8-ribityllumazine synthase: J169_00870.
7. 6,7-Dimethyl-8-(D-ribityl)lumazine => Riboflavin. 2 6,7-Dimethyl-8-(D-ribityl)lumazine <=> Riboflavin + 5-Amino-6-(1-D-ribitylamino)uracil (R00066, EC 2.5.1.9). Catalysed by riboflavin synthase: J169_00868.
8. Riboflavin => FMN. ATP + Riboflavin <=> ADP + FMN (R00549, EC 2.7.1.26). Catalysed by riboflavin kinase / FMN adenylyltransferase: J169_01391.
9. FMN => FAD. ATP + FMN <=> Diphosphate + FAD (R00161, EC 2.7.7.2). Catalysed by riboflavin kinase / FMN adenylyltransferase: J169_01391.

## Siroheme biosynthesis, glutamyl-tRNA => siroheme (module M00846, complete in this genome)
1. L-Glutamyl-tRNA(Glu) => (S)-4-Amino-5-oxopentanoate. Reaction R04109 (J169_01067), as in step 2 of module M00121.
2. (S)-4-Amino-5-oxopentanoate => 5-Aminolevulinate. Reaction R02272 (J169_03602, J169_04420), as in step 3 of module M00121.
3. 5-Aminolevulinate => Porphobilinogen. Reaction R00036 (J169_04215), as in step 4 of module M00121.
4. Porphobilinogen => Hydroxymethylbilane. Reaction R00084 (J169_00740), as in step 5 of module M00121.
5. Hydroxymethylbilane => Uroporphyrinogen III. Reaction R03165 (J169_00329), as in step 6 of module M00121.
6. Uroporphyrinogen III => Precorrin 2. 2 S-Adenosyl-L-methionine + Uroporphyrinogen III <=> 2 S-Adenosyl-L-homocysteine + Precorrin 2 (R03194, EC 2.1.1.107). Catalysed by uroporphyrin-III C-methyltransferase / precorrin-2 dehydrogenase / sirohydrochlorin ferrochelatase: J169_03522; uroporphyrin-III C-methyltransferase: J169_02313; uroporphyrin-III C-methyltransferase: J169_00328.
7. Precorrin 2 => Sirohydrochlorin. Precorrin 2 + NAD+ <=> Sirohydrochlorin + NADH + H+ (R03947, EC 1.3.1.76). Catalysed by uroporphyrin-III C-methyltransferase / precorrin-2 dehydrogenase / sirohydrochlorin ferrochelatase: J169_03522; precorrin-2 dehydrogenase: J169_02315.
8. Sirohydrochlorin => Siroheme. Siroheme + 2 H+ <=> Fe2+ + Sirohydrochlorin (R02864, EC 4.99.1.4). Catalysed by uroporphyrin-III C-methyltransferase / precorrin-2 dehydrogenase / sirohydrochlorin ferrochelatase: J169_03522.

## Tetrahydrofolate biosynthesis, GTP => THF (module M00126, complete in this genome)
1. GTP => Formamidopyrimidine nucleoside triphosphate. GTP + H2O <=> Formamidopyrimidine nucleoside triphosphate (R00428, EC 3.5.4.16). Catalysed by GTP cyclohydrolase IA: J169_04482; GTP cyclohydrolase IB: J169_01933.
2. Formamidopyrimidine nucleoside triphosphate => 2,5-Diaminopyrimidine nucleoside triphosphate. Formamidopyrimidine nucleoside triphosphate + H2O <=> 2,5-Diaminopyrimidine nucleoside triphosphate + Formate (R05046, EC 3.5.4.16). Catalysed by GTP cyclohydrolase IA: J169_04482; GTP cyclohydrolase IB: J169_01933.
3. 2,5-Diaminopyrimidine nucleoside triphosphate <=> 2,5-Diamino-6-(5'-triphosphoryl-3',4'-trihydroxy-2'-oxopentyl)-amino-4-oxopyrimidine (R05048, EC 3.5.4.16). Catalysed by GTP cyclohydrolase IA: J169_04482; GTP cyclohydrolase IB: J169_01933.
4. 2,5-Diamino-6-(5'-triphosphoryl-3',4'-trihydroxy-2'-oxopentyl)-amino-4-oxopyrimidine => 7,8-Dihydroneopterin 3'-triphosphate. 7,8-Dihydroneopterin 3'-triphosphate + H2O <=> 2,5-Diamino-6-(5'-triphosphoryl-3',4'-trihydroxy-2'-oxopentyl)-amino-4-oxopyrimidine (R04639, EC 3.5.4.16). Catalysed by GTP cyclohydrolase IA: J169_04482; GTP cyclohydrolase IB: J169_01933.
5. 7,8-Dihydroneopterin 3'-triphosphate => Dihydroneopterin phosphate. Reaction R04638. No gene is listed for this step.
6. Dihydroneopterin phosphate => 7,8-Dihydroneopterin. Reaction R04621. No gene is listed for this step.
  Alternative to steps 5-6: 7,8-Dihydroneopterin 3'-triphosphate => 7,8-Dihydroneopterin. 7,8-Dihydroneopterin 3'-triphosphate + 3 H2O <=> 7,8-Dihydroneopterin + 3 Orthophosphate (R04620, EC 3.1.3.1). Catalysed by alkaline phosphatase: J169_02939; alkaline phosphatase D: J169_04341, J169_04343.
7. 7,8-Dihydroneopterin => 6-(Hydroxymethyl)-7,8-dihydropterin. 7,8-Dihydroneopterin <=> Glycolaldehyde + 6-(Hydroxymethyl)-7,8-dihydropterin (R03504, EC 4.1.2.25). Catalysed by 7,8-dihydroneopterin aldolase/epimerase/oxygenase: J169_04046.
8. 6-(Hydroxymethyl)-7,8-dihydropterin => 6-Hydroxymethyl-7,8-dihydropterin diphosphate. ATP + 6-(Hydroxymethyl)-7,8-dihydropterin <=> AMP + 6-Hydroxymethyl-7,8-dihydropterin diphosphate (R03503, EC 2.7.6.3). Catalysed by 2-amino-4-hydroxy-6-hydroxymethyldihydropteridine diphosphokinase: J169_00803, J169_01938.
9. From the product of step 7: 6-(Hydroxymethyl)-7,8-dihydropterin => Dihydropteroate. 6-(Hydroxymethyl)-7,8-dihydropterin + 4-Aminobenzoate <=> Dihydropteroate + H2O (R03066, EC 2.5.1.15). Catalysed by dihydropteroate synthase: J169_01885.
10. From the product of step 8: 6-Hydroxymethyl-7,8-dihydropterin diphosphate => Dihydropteroate. 6-Hydroxymethyl-7,8-dihydropterin diphosphate + 4-Aminobenzoate <=> Diphosphate + Dihydropteroate (R03067, EC 2.5.1.15). Catalysed by dihydropteroate synthase: J169_01885.
11. Dihydropteroate => Dihydrofolate. ATP + Dihydropteroate + L-Glutamate <=> ADP + Orthophosphate + Dihydrofolate (R02237, EC 6.3.2.12, 6.3.2.17). Catalysed by dihydrofolate synthase / folylpolyglutamate synthase: J169_01150.
12. Dihydrofolate <=> Tetrahydrofolate. Tetrahydrofolate + NAD+ <=> Dihydrofolate + NADH + H+ (R00936, EC 1.5.1.3). Catalysed by dihydrofolate reductase: J169_00967. Alternatively: Tetrahydrofolate + NADP+ <=> Dihydrofolate + NADPH + H+ (R00939, EC 1.5.1.3). Catalysed by dihydrofolate reductase: J169_00967.

## Pyrimidine ribonucleotide biosynthesis, UMP => UDP/UTP,CDP/CTP (module M00052, complete in this genome)
1. UMP <=> UDP. ATP + UMP <=> ADP + UDP (R00158, EC 2.7.4.22). Catalysed by uridylate kinase: J169_01561.
2. UDP <=> UTP. ATP + UDP <=> ADP + UTP (R00156, EC 2.7.4.6). Catalysed by nucleoside-diphosphate kinase: J169_02171.
3. UTP => CTP. ATP + UTP + Ammonia <=> ADP + Orthophosphate + CTP (R00571, EC 6.3.4.2). Catalysed by CTP synthase: J169_01867. Alternatively: ATP + UTP + L-Glutamine + H2O <=> ADP + Orthophosphate + CTP + L-Glutamate (R00573, EC 6.3.4.2). Catalysed by CTP synthase: J169_01867.
4. CTP <=> CDP. ATP + CDP <=> ADP + CTP (R00570, EC 2.7.4.6). Catalysed by nucleoside-diphosphate kinase: J169_02171.

## Pantothenate biosynthesis, valine/L-aspartate => pantothenate (module M00119, complete in this genome)
1. L-Valine <=> 3-Methyl-2-oxobutanoic acid. L-Valine + 2-Oxoglutarate <=> 3-Methyl-2-oxobutanoic acid + L-Glutamate (R01214, EC 2.6.1.42). Catalysed by branched-chain amino acid aminotransferase: J169_01049.
2. 3-Methyl-2-oxobutanoic acid => 2-Dehydropantoate. 5,10-Methylenetetrahydrofolate + 3-Methyl-2-oxobutanoic acid + H2O <=> Tetrahydrofolate + 2-Dehydropantoate (R01226, EC 2.1.2.11). Catalysed by 3-methyl-2-oxobutanoate hydroxymethyltransferase: J169_01939.
3. 2-Dehydropantoate => (R)-Pantoate. (R)-Pantoate + NADP+ <=> 2-Dehydropantoate + NADPH + H+ (R02472, EC 1.1.1.169). Catalysed by 2-dehydropantoate 2-reductase: J169_04243.
4. New starting compound: L-Aspartate => beta-Alanine. L-Aspartate <=> beta-Alanine + CO2 (R00489, EC 4.1.1.11). Catalysed by aspartate 1-decarboxylase: J169_01941.
5. (R)-Pantoate + beta-Alanine => Pantothenate. ATP + (R)-Pantoate + beta-Alanine <=> AMP + Diphosphate + Pantothenate (R02473, EC 6.3.2.1). Catalysed by pantoate--beta-alanine ligase: J169_01940.

## Coenzyme A biosynthesis, pantothenate => CoA (module M00120, complete in this genome)
1. Pantothenate => D-4'-Phosphopantothenate. ATP + Pantothenate <=> ADP + D-4'-Phosphopantothenate (R03018, EC 2.7.1.33). Catalysed by type III pantothenate kinase: J169_04193.
2. D-4'-Phosphopantothenate => (R)-4'-Phosphopantothenoyl-L-cysteine. CTP + D-4'-Phosphopantothenate + L-Cysteine <=> CMP + Diphosphate + (R)-4'-Phosphopantothenoyl-L-cysteine (R04231, EC 6.3.2.5). Catalysed by phosphopantothenoylcysteine decarboxylase / phosphopantothenate---cysteine ligase: J169_04090.
3. (R)-4'-Phosphopantothenoyl-L-cysteine => Pantetheine 4'-phosphate. (R)-4'-Phosphopantothenoyl-L-cysteine <=> Pantetheine 4'-phosphate + CO2 (R03269, EC 4.1.1.36). Catalysed by phosphopantothenoylcysteine decarboxylase / phosphopantothenate---cysteine ligase: J169_04090.
4. Pantetheine 4'-phosphate => Dephospho-CoA. ATP + Pantetheine 4'-phosphate <=> Diphosphate + Dephospho-CoA (R03035, EC 2.7.7.3). Catalysed by pantetheine-phosphate adenylyltransferase: J169_02701.
5. Dephospho-CoA => CoA. ATP + Dephospho-CoA <=> ADP + CoA (R00130, EC 2.7.1.24). Catalysed by dephospho-CoA kinase: J169_03431.

## Biotin biosynthesis, pimeloyl-ACP/CoA => biotin (module M00123, complete in this genome)
1. Pimeloyl-[acyl-carrier protein] => 8-Amino-7-oxononanoate. Pimeloyl-[acyl-carrier protein] + L-Alanine <=> 8-Amino-7-oxononanoate + Acyl-carrier protein + CO2 (R10124, EC 2.3.1.47). Catalysed by 8-amino-7-oxononanoate synthase: J169_00505.
2. New starting compound: Pimeloyl-CoA => 8-Amino-7-oxononanoate. Pimeloyl-CoA + L-Alanine <=> 8-Amino-7-oxononanoate + CoA + CO2 (R03210, EC 2.3.1.47). Catalysed by 8-amino-7-oxononanoate synthase: J169_00505.
3. 8-Amino-7-oxononanoate => 7,8-Diaminononanoate. S-Adenosyl-L-methionine + 8-Amino-7-oxononanoate <=> S-Adenosyl-4-methylthio-2-oxobutanoate + 7,8-Diaminononanoate (R03231, EC 2.6.1.62). Catalysed by adenosylmethionine---8-amino-7-oxononanoate aminotransferase: J169_03252.
4. 7,8-Diaminononanoate => Dethiobiotin. ATP + 7,8-Diaminononanoate + CO2 <=> ADP + Orthophosphate + Dethiobiotin (R03182, EC 6.3.3.3). Catalysed by dethiobiotin synthetase: J169_03799.
5. Dethiobiotin => Biotin. Dethiobiotin + Sulfur donor + 2 S-Adenosyl-L-methionine + 2 e- + 2 H+ <=> Biotin + 2 L-Methionine + 2 5'-Deoxyadenosine (R01078, EC 2.8.1.6). Catalysed by biotin synthase: J169_00506.

## Molybdenum cofactor biosynthesis, GTP => molybdenum cofactor (module M00880, complete in this genome)
1. GTP => (8S)-3',8-Cyclo-7,8-dihydroguanosine 5'-triphosphate. GTP + S-Adenosyl-L-methionine + Reduced acceptor <=> (8S)-3',8-Cyclo-7,8-dihydroguanosine 5'-triphosphate + 5'-Deoxyadenosine + L-Methionine + Acceptor (R09394, EC 4.1.99.22). Catalysed by GTP 3',8-cyclase: J169_01227.
2. (8S)-3',8-Cyclo-7,8-dihydroguanosine 5'-triphosphate => Precursor Z. (8S)-3',8-Cyclo-7,8-dihydroguanosine 5'-triphosphate + H2O <=> Precursor Z + Diphosphate (R11372, EC 4.6.1.17). Catalysed by cyclic pyranopterin monophosphate synthase: J169_01228.
3. Precursor Z => Molybdopterin. Precursor Z + 2 Thiocarboxy-[sulfur-carrier protein] <=> Molybdopterin + 2 Sulfur-carrier protein (R09395, EC 2.8.1.12). Catalysed by molybdopterin synthase catalytic subunit: J169_01230.
4. Molybdopterin => Adenylated molybdopterin. ATP + Molybdopterin <=> Diphosphate + Adenylated molybdopterin (R09726, EC 2.7.7.75). Catalysed by molybdopterin adenylyltransferase: J169_01064.
5. Adenylated molybdopterin => Molybdoenzyme molybdenum cofactor. Adenylated molybdopterin + Molybdate <=> Molybdoenzyme molybdenum cofactor + AMP + H2O (R09735, EC 2.10.1.1). Catalysed by molybdopterin molybdotransferase: J169_02178, J169_02188.

## Adenine ribonucleotide biosynthesis, IMP => ADP,ATP (module M00049, complete in this genome)
1. IMP => N6-(1,2-Dicarboxyethyl)-AMP. GTP + IMP + L-Aspartate <=> GDP + Orthophosphate + N6-(1,2-Dicarboxyethyl)-AMP (R01135, EC 6.3.4.4). Catalysed by adenylosuccinate synthase: J169_01289.
2. N6-(1,2-Dicarboxyethyl)-AMP => AMP. N6-(1,2-Dicarboxyethyl)-AMP <=> Fumarate + AMP (R01083, EC 4.3.2.2). Catalysed by adenylosuccinate lyase: J169_01688.
3. AMP => ADP. ATP + AMP <=> 2 ADP (R00127, EC 2.7.4.3). Catalysed by adenylate kinase: J169_03619.
4. ADP => ATP. ATP + NDP <=> ADP + Nucleoside triphosphate (R00331, EC 2.7.4.6). Catalysed by nucleoside-diphosphate kinase: J169_02171.

## Lipoic acid biosynthesis, plants and bacteria, octanoyl-ACP => dihydrolipoyl-E2/H (module M00881, complete in this genome)
1. Octanoyl-[acp] => [Lipoyl-carrier protein E2]-N6-octanoyl-L-lysine. Octanoyl-[acp] + Lipoyl-carrier protein E2 <=> [Lipoyl-carrier protein E2]-N6-octanoyl-L-lysine + Acyl-carrier protein (R12427, EC 2.3.1.181). Catalysed by lipoyl(octanoyl) transferase: J169_00784.
2. [Lipoyl-carrier protein E2]-N6-octanoyl-L-lysine => Enzyme N6-(dihydrolipoyl)lysine. [Lipoyl-carrier protein E2]-N6-octanoyl-L-lysine + [Fe-S] cluster scaffold protein carrying a [4Fe-4S]2+ cluster + 2 S-Adenosyl-L-methionine + 2 Reduced [2Fe-2S] ferredoxin + 8 H+ <=> Enzyme N6-(dihydrolipoyl)lysine + [Fe-S] cluster scaffold protein + 2 Hydrogen sulfide + 4 Fe2+ + 2 L-Methionine + 2 5'-Deoxyadenosine + 2 Oxidized [2Fe-2S] ferredoxin (R12423, EC 2.8.1.8). Catalysed by lipoyl synthase: J169_00785.
3. From the substrate of step 1: Octanoyl-[acp] => [Glycine cleavage system H]-N6-octanoyl-L-lysine. Octanoyl-[acp] + Glycine cleavage system H <=> [Glycine cleavage system H]-N6-octanoyl-L-lysine + Acyl-carrier protein (R12428, EC 2.3.1.181). Catalysed by lipoyl(octanoyl) transferase: J169_00784.
4. [Glycine cleavage system H]-N6-octanoyl-L-lysine => Dihydrolipoylprotein. [Glycine cleavage system H]-N6-octanoyl-L-lysine + [Fe-S] cluster scaffold protein carrying a [4Fe-4S]2+ cluster + 2 S-Adenosyl-L-methionine + 2 Reduced [2Fe-2S] ferredoxin + 8 H+ <=> Dihydrolipoylprotein + [Fe-S] cluster scaffold protein + 2 Hydrogen sulfide + 4 Fe2+ + 2 L-Methionine + 2 5'-Deoxyadenosine + 2 Oxidized [2Fe-2S] ferredoxin (R12424, EC 2.8.1.8). Catalysed by lipoyl synthase: J169_00785.

## Glutathione biosynthesis, glutamate => glutathione (module M00118, complete in this genome)
1. L-Glutamate => gamma-L-Glutamyl-L-cysteine. ATP + L-Glutamate + L-Cysteine <=> ADP + Orthophosphate + gamma-L-Glutamyl-L-cysteine (R00894, EC 6.3.2.2). Catalysed by glutamate---cysteine ligase: J169_00847.
2. gamma-L-Glutamyl-L-cysteine => Glutathione. ATP + gamma-L-Glutamyl-L-cysteine + Glycine <=> ADP + Orthophosphate + Glutathione (R00497, EC 6.3.2.3). Catalysed by glutathione synthase: J169_03284.

## Pimeloyl-ACP biosynthesis, BioC-BioH pathway, malonyl-ACP => pimeloyl-ACP (module M00572, partly present)
1. Malonyl-[acyl-carrier protein] => Malonyl-[acp] methyl ester. S-Adenosyl-L-methionine + Malonyl-[acyl-carrier protein] <=> S-Adenosyl-L-homocysteine + Malonyl-[acp] methyl ester (R09543, EC 2.1.1.197). Catalysed by malonyl-CoA O-methyltransferase: J169_00501, J169_01849.
